One subsystem of yl2_transposed_filled_constrained (YahyaFarooqi/AntiGEM), a genome-scale metabolic model of Bacillus subtilis subsp. subtilis str. 168: 4 reactions and 4 genes.
The model file names no subsystems; reactions are grouped by the subsystem or pathway that their identifiers have in BiGG, VMH, KEGG or MetaCyc, so a group may be only a fragment of its pathway.

reaction | equation | compartment | EC | gene rule | PMID
Ribose-5-phosphate isomerase | Alpha-D-Ribose 5-phosphate <=> D-Ribulose 5-phosphate | cytosol | 5.3.1.6 | rpiB [BSU36920] | -
Ribulose 5-phosphate 3-epimerase | D-Ribulose 5-phosphate <=> D-Xylulose 5-phosphate | cytosol | 5.1.3.1 | rpe [BSU15790] | -
Transketolase | D-Erythrose 4-phosphate + D-Xylulose 5-phosphate <=> D-Fructose 6-phosphate + Glyceraldehyde 3-phosphate | cytosol | 2.2.1.1 | tktA [BSU17890] | -
Transaldolase | Glyceraldehyde 3-phosphate + Sedoheptulose 7-phosphate <=> D-Erythrose 4-phosphate + D-Fructose 6-phosphate | cytosol | 2.2.1.2 | tal [BSU37110] | -

Subsystem: Pentose phosphate pathway